One subsystem of Oxford Tomato Core Model (ljs1002/Shameer-et-al-Predicting-metabolism-during-growth-by-osmotic-cell-expansion), a genome-scale metabolic model of an organism or community that the file does not name: 6 reactions.

reaction | equation | compartment | EC | gene rule | PMID
RIBULP3EPIM-RXN:ribulose phosphate 3-epimerase | RIBULOSE-5P ⇌ XYLULOSE-5-PHOSPHATE | cytoplasm | 5.1.3.1 | - | -
1TRANSKETO-RXN:Transketolase | Glyceraldehyde3-phosphate + D-SEDOHEPTULOSE-7-P ⇌ XYLULOSE-5-PHOSPHATE + RIBOSE_5P | plastid | 2.2.1.1 | - | -
RIB5PISOM-RXN:Ribose 5-phosphate epimerase | RIBOSE_5P ⇌ RIBULOSE-5P | plastid | 5.3.1.6 | - | -
RIBULP3EPIM-RXN:ribulose phosphate 3-epimerase | RIBULOSE-5P ⇌ XYLULOSE-5-PHOSPHATE | plastid | 5.1.3.1 | - | -
2TRANSKETO-RXN:Transketolase | XYLULOSE-5-PHOSPHATE + ERYTHROSE-4P ⇌ Glyceraldehyde3-phosphate + FRUCTOSE-6P | plastid | 2.2.1.1 | - | -
TRANSALDOL-RXN:Transaldolase | Glyceraldehyde3-phosphate + D-SEDOHEPTULOSE-7-P ⇌ ERYTHROSE-4P + FRUCTOSE-6P | plastid | 2.2.1.2 | - | -

Subsystem: pentose phosphate pathway (non-oxidative branch)